glycine cleavage in an organism or community that the file does not name
Subsystem of GCA_000828055.2 (dienerlab/2026_strain_course), a genome-scale metabolic model of an organism or community that the file does not name. It holds 10 reactions and 12 genes.

- Pyruvate + NAD + CoA -> CO2 + NADH + Acetyl-CoA in the cytosol. pyruvate:NAD+ 2-oxidoreductase (CoA-acetylating) (EC 1.2.1.104), encoded by CP010523_2_4113 and CP010523_2_4114 and CP010523_2_4256. KEGG R00209; MetaNetX MNXR102425.
- NAD + Glycine + Tetrahydrofolate -> CO2 + NH3 + NADH + 5-10-Methylenetetrahydrofolate in the cytosol. glycine synthase (EC 1.4.4.2), encoded by CP010523_2_770 or CP010523_2_780. KEGG R01221; MetaNetX MNXR100330.
- NAD + Dihydrolipoamide <-> H+ + NADH + Lipoamide in the cytosol. Dihydrolipoamide:NAD+ oxidoreductase (EC 1.8.1.4), encoded by CP010523_2_242 or CP010523_2_4116 or CP010523_2_4254 or CP010523_2_4963. KEGG R01698; MetaNetX MNXR100066.
- H+ + NAD + CoA + 2-Oxoadipate -> CO2 + NADH + Glutaryl-CoA in the cytosol. 2-oxoadipate dehydrogenase complex (EC 1.2.4.2), encoded by CP010523_2_242 or CP010523_2_3636 or CP010523_2_3637 or CP010523_2_4116 or CP010523_2_4254 or CP010523_2_4963. KEGG R01933; MetaNetX MNXR94818.
- H2O + 5-10-Methenyltetrahydrofolate <-> H+ + 5-Formyltetrahydrofolate in the cytosol. S-Aminomethyldihydrolipoylprotein:(6S)-tetrahydrofolate aminomethyltransferase (ammonia-forming) (EC 2.1.2.10), encoded by CP010523_2_768. KEGG R02300; MetaNetX MNXR99614.
- NAD + 2-Oxoglutarate + CoA -> CO2 + NADH + Succinyl-CoA in the cytosol. 2-Oxoglutarate dehydrogenase complex (EC 1.2.4.2), encoded by CP010523_2_242 or CP010523_2_3636 or CP010523_2_3637 or CP010523_2_4116 or CP010523_2_4254 or CP010523_2_4963. KEGG R08549; MetaNetX MNXR95655.
- NAD + Dihydrolipoamide-E <-> H+ + NADH + Enzyme N6-(lipoyl)lysine in the cytosol. enzyme N6-(dihydrolipoyl)lysine:NAD+ oxidoreductase (EC 1.8.1.4), encoded by CP010523_2_242 or CP010523_2_4116 or CP010523_2_4254 or CP010523_2_4963.
- H+ + Glycine + Lipoylprotein <-> CO2 + S-Aminomethyldihydrolipoylprotein in the cytosol. glycine:lipoylprotein oxidoreductase (decarboxylating and acceptor-aminomethylating) (EC 1.4.4.2), encoded by CP010523_2_770. KEGG R03425; MetaNetX MNXR100067.
- Tetrahydrofolate + S-Aminomethyldihydrolipoylprotein -> NH3 + 5-10-Methylenetetrahydrofolate + Dihydrolipolprotein in the cytosol. S-aminomethyldihydrolipoylprotein:(6S)-tetrahydrofolate aminomethyltransferase (ammonia-forming) (EC 2.1.2.10), encoded by CP010523_2_768. KEGG R04125; MetaNetX MNXR100068.
- NAD + Dihydrolipolprotein <-> H+ + NADH + Lipoylprotein in the cytosol. dihydrolipoylprotein:NAD+ oxidoreductase (EC 1.8.1.4), encoded by CP010523_2_242 or CP010523_2_4116 or CP010523_2_4254 or CP010523_2_4963. KEGG R03815; MetaNetX MNXR100069.